One subsystem of 39498.0 (lanl/friendlyNets), a genome-scale metabolic model of [Eubacterium] yurii: 53 reactions and 38 genes.
The model file names no subsystems; reactions are grouped by the subsystem or pathway that their identifiers have in BiGG, VMH, KEGG or MetaCyc, so a group may be only a fragment of its pathway.

1. 1-(5'-Phosphoribosyl)-5-amino-4-imidazolecarboxamide:pyrophosphate phosphoribosyltransferase, EC 2.4.2.7
   AICAR + PPi + H+ <=> 5-Amino-4-imidazolecarboxyamide + PRPP  (cytosol)
   Genes: SKC46060.1 or SKC52387.1

2. IMP:diphosphate phospho-D-ribosyltransferase, EC 2.4.2.8
   PRPP + HYXN => PPi + H+ + IMP  (cytosol)
   Genes: SKC58884.1 or SKC36035.1

3. Inosine 5'-monophosphate phosphohydrolase, EC 3.1.3.5, 3.1.3.99
   H2O + IMP => Phosphate + Inosine  (cytosol)
   Genes: SKC54850.1 or SKC36254.1

4. inosine:phosphate alpha-D-ribosyltransferase, EC 2.4.2.1, 2.4.2.15
   Phosphate + Inosine <=> Ribose 1-phosphate + HYXN  (cytosol)
   Genes: SKC42342.1

5. hypoxanthine:NAD+ oxidoreductase, EC 1.17.1.4
   NAD + H2O + HYXN <=> NADH + XAN + H+  (cytosol)
   Genes: SKC40627.1 or SKC41919.1 or SKC40627.1 or SKC41949.1 or SKC41926.1

6. xanthine:NAD+ oxidoreductase, EC 1.1.1.204, 1.17.1.4
   H2O + NAD + XAN => Urate + NADH + H+  (cytosol)
   Genes: (SKC40627.1 or SKC41919.1) and (SKC40627.1 or SKC41949.1) and SKC41926.1

7. XMP:pyrophosphate phosphoribosyltransferase, EC 2.4.2.22, 2.4.2.8
   PRPP + XAN => PPi + H+ + XMP  (cytosol)
   Genes: SKC36087.1

8. Xanthosine-5'-phosphate:L-glutamine amido-ligase (AMP-forming), EC 6.3.5.2
   L-Glutamine + XMP + H2O + ATP => PPi + AMP + L-Glutamate + 3 H+ + GMP  (cytosol)
   Genes: SKC65569.1 or SKC65569.1

9. Guanosine 5'-monophosphate phosphohydrolase, EC 3.1.3.5
   GMP + H2O => Guanosine + Phosphate  (cytosol)
   Genes: SKC36254.1 or SKC54850.1

10. guanosine:phosphate alpha-D-ribosyltransferase, EC 2.4.2.1, 2.4.2.15
   Phosphate + Guanosine <=> Guanine + Ribose 1-phosphate  (cytosol)
   Genes: SKC42342.1

11. GMP:diphosphate 5-phospho-alpha-D-ribosyltransferase, EC 2.4.2.22, 2.4.2.7, 2.4.2.8
   PRPP + Guanine => PPi + H+ + GMP  (cytosol)
   Genes: SKC58884.1 or SKC36035.1

12. ATP:GMP phosphotransferase, EC 2.7.4.8
   ATP + H+ + GMP <=> ADP + GDP  (cytosol)
   Genes: SKC67333.1

13. Deoxyguanosine:orthophosphate ribosyltransferase, EC 2.4.2.1, 2.4.2.4
   Phosphate + Deoxyguanosine <=> Guanine + deoxyribose-1-phosphate  (cytosol)
   Genes: SKC42342.1

14. Guanine aminohydrolase, EC 3.5.4.3
   H2O + H+ + Guanine => NH3 + XAN  (cytosol)
   Genes: SKC64741.1

15. Xanthosine:orthophosphate ribosyltransferase, EC 2.4.2.-, 2.4.2.1
   Phosphate + Xanthosine <=> XAN + Ribose 1-phosphate  (cytosol)
   Genes: SKC42342.1

16. Adenosine:phosphate alpha-D-ribosyltransferase, EC 2.4.2.1
   Phosphate + Adenosine <=> Adenine + Ribose 1-phosphate  (cytosol)
   Genes: SKC42342.1

17. AMP:diphosphate phospho-D-ribosyltransferase, EC 2.4.2.7, 2.4.2.8
   PRPP + Adenine => PPi + AMP + H+  (cytosol)
   Genes: SKC46060.1 or SKC52387.1

18. Deoxyadenosine:orthophosphate ribosyltransferase, EC 2.4.2.1
   Deoxyadenosine + Phosphate <=> Adenine + deoxyribose-1-phosphate  (cytosol)
   Genes: SKC42342.1

19. Deoxyinosine:orthophosphate ribosyltransferase, EC 2.4.2.1, 2.4.2.4
   Deoxyinosine + Phosphate <=> HYXN + deoxyribose-1-phosphate  (cytosol)
   Genes: SKC42342.1

20. Xanthosine 5'-phosphate phosphohydrolase, EC 3.1.3.5
   H2O + XMP => Xanthosine + Phosphate  (cytosol)
   Genes: SKC36254.1 or SKC54850.1

21. IMP:NAD+ oxidoreductase, EC 1.1.1.205
   H2O + NAD + IMP <=> NADH + H+ + XMP  (cytosol)
   Genes: SKC42839.1

22. IMP 1,2-hydrolase (decyclizing), EC 2.1.2.3, 3.5.4.10
   H2O + IMP <=> FAICAR  (cytosol)
   Genes: SKC42786.1

23. 10-Formyltetrahydrofolate:5'-phosphoribosyl-5-amino-4-imidazolecarboxamide formyltransferase, EC 2.1.2.3
   10-Formyltetrahydrofolate + AICAR <=> Tetrahydrofolate + FAICAR  (cytosol)
   Genes: SKC42777.1

24. 10-Formyltetrahydrofolate:5'-phosphoribosylglycinamide formyltransferase, EC 2.1.2.2
   10-Formyltetrahydrofolate + GAR <=> H+ + Tetrahydrofolate + N-Formyl-GAR  (cytosol)
   Genes: SKC42811.1

25. 5'-Phosphoribosylformylglycinamide:L-glutamine amido-ligase (ADP-forming), EC 6.3.5.3
   H2O + ATP + L-Glutamine + N-Formyl-GAR => ADP + Phosphate + L-Glutamate + H+ + 5'-Phosphoribosylformylglycinamidine  (cytosol)
   Genes: SKC42758.1 and SKC42758.1

26. 2-(Formamido)-N1-(5-phosphoribosyl)acetamidine cyclo-ligase (ADP-forming), EC 6.3.3.1
   5'-Phosphoribosylformylglycinamidine + ATP => AIR + ADP + Phosphate + H+  (cytosol)
   Genes: SKC42815.1

27. AMP aminohydrolase, EC 3.5.4.17, 3.5.4.6
   NH3 + IMP => H2O + AMP + H+  (cytosol)

28. 5-phosphoribosylamine:diphosphate phospho-alpha-D-ribosyltransferase (glutamate-amidating), EC 2.4.2.14
   H2O + L-Glutamine + PRPP => 5-Phosphoribosylamine + PPi + L-Glutamate + H+  (cytosol)
   Genes: SKC42828.1

29. 5-Phospho-D-ribosylamine:glycine ligase (ADP-forming), EC 6.3.4.13
   ATP + Glycine + 5-Phosphoribosylamine => ADP + Phosphate + H+ + GAR  (cytosol)
   Genes: SKC42769.1

30. guanosine-3',5'-bis(diphosphate) 3'-diphosphohydrolase, EC 3.1.7.2
   Guanosine 3',5'-bis(diphosphate) + H2O => GDP + PPi  (cytosol)
   Genes: SKC52395.1 or SKC42902.1

31. ATP:AMP phosphotransferase, EC 2.7.4.3
   ATP + AMP + H+ <=> 2 ADP  (cytosol)
   Genes: SKC38537.1

32. 2'-Deoxyguanosine 5'-triphosphate:oxydized-thioredoxin 2'-oxidoreductase, EC 1.17.4.2
   GTP + trdrd => H2O + dGTP + trdox  (cytosol)
   Genes: SKC42063.1

33. dGTP:pyruvate 2-O-phosphotransferase, EC 2.7.1.40
   dGTP + Pyruvate <=> dGDP + Phosphoenolpyruvate + H+  (cytosol)
   Genes: SKC34719.1

34. dATP:pyruvate 2-O-phosphotransferase, EC 2.7.1.40
   Pyruvate + dATP <=> Phosphoenolpyruvate + H+ + dADP  (cytosol)
   Genes: SKC34719.1

35. ATP:dAMP phosphotransferase, EC 2.7.4.11, 2.7.4.3
   dAMP + ATP + H+ <=> ADP + dADP  (cytosol)
   Genes: SKC38537.1

36. ATP:(d)GMP phosphotransferase, EC 2.7.4.12, 2.7.4.8
   ATP + H+ + dGMP <=> ADP + dGDP  (cytosol)
   Genes: SKC67333.1

37. 2'-Deoxyguanosine 5'-triphosphate diphosphohydrolase, EC 3.6.1.-, 3.6.1.19
   H2O + dGTP => PPi + 2 H+ + dGMP  (cytosol)
   Genes: SKC35250.1

38. 2'-Deoxyguanosine 5'-monophosphate phosphohydrolase, EC 3.1.3.5
   dGMP + H2O => Deoxyguanosine + Phosphate  (cytosol)
   Genes: SKC54850.1 or SKC36254.1

39. Adenosine 5'-monophosphate phosphohydrolase, EC 3.1.3.5
   H2O + AMP => Adenosine + Phosphate  (cytosol)
   Genes: SKC54850.1

40. 5-carboxyamino-1-(5-phospho-D-ribosyl)imidazole carboxymutase, EC 5.4.99.18
   5-phosphoribosyl-5-carboxyaminoimidazole <=> 5'-Phosphoribosyl-4-carboxy-5-aminoimidazole  (cytosol)
   Genes: SKC42834.1

41. 1-(5-Phosphoribosyl)-5-amino-4-carboxyimidazole:L-aspartate ligase (ADP-forming), EC 6.3.2.6
   5'-Phosphoribosyl-4-carboxy-5-aminoimidazole + ATP + L-Aspartate => SAICAR + ADP + Phosphate + H+  (cytosol)
   Genes: SKC37736.1

42. ADPribose ribophosphohydrolase, EC 3.6.1.-, 3.6.1.13, 3.6.1.21
   ADPribose + H2O => AMP + 2 H+ + ribose-5-phosphate  (cytosol)
   Genes: SKC59062.1

43. 2'-Deoxyadenosine 5'-diphosphate:oxidized-thioredoxin 2'-oxidoreductase, EC 1.17.4.1
   ADP + trdrd => H2O + dADP + trdox  (cytosol)
   Genes: SKC63541.1 or SKC63531.1

44. GTP:pyruvate 2-O-phosphotransferase, EC 2.7.1.40
   Pyruvate + GTP => GDP + Phosphoenolpyruvate + H+  (cytosol)
   Genes: SKC34719.1

45. ATP:GTP 3'-diphosphotransferase, EC 2.7.6.5
   ATP + GTP => Guanosine 5'-triphosphate,3'-diphosphate + AMP + 2 H+  (cytosol)
   Genes: SKC52395.1 or SKC67200.1 or SKC63402.1 or SKC45869.1

46. 2'-Deoxyadenosine 5'-monophosphate phosphohydrolase, EC 3.1.3.5
   H2O + dAMP => Phosphate + Deoxyadenosine  (cytosol)
   Genes: SKC54850.1 or SKC36254.1

47. GTP diphosphohydrolase (diphosphate-forming), EC 3.6.1.19, 3.6.1.8
   H2O + GTP => PPi + 2 H+ + GMP  (cytosol)
   Genes: SKC35250.1

48. 2'-Deoxyguanosine 5'-diphosphate:oxidized-thioredoxin 2'-oxidoreductase, EC 1.17.4.1
   GDP + trdrd => H2O + dGDP + trdox  (cytosol)
   Genes: SKC63541.1 or SKC63531.1

49. ATP:carbamate phosphotransferase, EC 2.7.2.2
   ATP + CO2 + NH3 <=> ADP + 2 H+ + Carbamoylphosphate  (cytosol)
   Genes: SKC49894.1

50. ATP diphosphohydrolase (diphosphate-forming), EC 3.6.1.8
   H2O + ATP => PPi + AMP + 2 H+  (cytosol)
   Genes: SKC35250.1

51. 2'-Deoxyadenosine 5'-triphosphate:oxydized-thioredoxin 2'-oxidoreductase, EC 1.17.4.2
   ATP + trdrd => H2O + dATP + trdox  (cytosol)
   Genes: SKC42063.1

52. rxn04457
   5-Hydroxy-2-oxo-4-ureido-2,5-dihydro-1H-imidazole-5-carboxylate => (R)-Allantoin + CO2  (cytosol)

53. ATP:GDP phosphotransferase, EC 2.7.4.6
   ATP + GDP => ADP + GTP  (cytosol)

Genes: SKC58884.1, SKC36035.1, SKC42342.1, SKC46060.1, SKC52387.1, SKC40627.1, SKC41919.1, SKC41949.1, SKC41926.1, SKC52395.1, SKC42902.1, SKC38537.1, SKC36254.1, SKC54850.1, SKC34719.1, SKC65569.1, SKC42063.1, SKC42828.1, SKC67333.1, SKC37736.1, SKC36087.1, SKC42786.1, SKC42834.1, SKC59062.1, SKC42769.1, SKC63541.1, SKC63531.1, SKC67200.1, SKC63402.1, SKC45869.1, SKC42815.1, SKC42777.1, SKC42839.1, SKC35250.1, SKC42758.1, SKC49894.1, SKC64741.1, SKC42811.1

Subsystem: Purine metabolism